AGORA2 Acinetobacter baumannii AB 515 8: Purine synthesis
Organism: Acinetobacter baumannii AB 515 8
12 reactions and 11 genes.

- N6-(1,2-Dicarboxyethyl)-AMP ⇌ AMP + Fumarate in the cytosol. adenylsuccinate lyase (EC 4.3.2.2), encoded by B761_RS0115140. Rhea 16856; KEGG R01083; MetaNetX MNXR95493.
- (S)-2-[5-Amino-1-(5-phospho-D-ribosyl)imidazole-4-carboxamido]succinate ⇌ 5-Amino-1-(5-Phospho-D-ribosyl)imidazole-4-carboxamide + Fumarate in the cytosol. adenylosuccinate lyase (EC 4.3.2.2), encoded by B761_RS0115140. MetaNetX MNXR95494.
- 10-Formyltetrahydrofolate + 5-Amino-1-(5-Phospho-D-ribosyl)imidazole-4-carboxamide ⇌ 5-Formamido-1-(5-phospho-D-ribosyl)imidazole-4-carboxamide + 5,6,7,8-Tetrahydrofolate in the cytosol. Phosphoribosylaminoimidazolecarboxamide Formyltransferase (EC 2.1.2.3), encoded by 1221265.3.558_12.peg. Rhea 22195; KEGG R04560; MetaNetX MNXR95639.
- H2O + IMP ⇌ 5-Formamido-1-(5-phospho-D-ribosyl)imidazole-4-carboxamide in the cytosol. IMP Cyclohydrolase (EC 2.1.2.3, 3.5.4.10), encoded by 1221265.3.558_12.peg. Rhea 18448; KEGG R01127; MetaNetX MNXR100783.
- L-glutamine + H2O + 5-Phospho-alpha-D-ribose 1-diphosphate → L-glutamate + Diphosphate + 5-Phospho-beta-D-ribosylamine in the cytosol. Glutamine Phosphoribosyldiphosphate Amidotransferase (EC 2.4.2.14), encoded by 1221265.3.2418.peg. Rhea 14908; KEGG R01072; MetaNetX MNXR100287.
- ATP + Glycine + 5-Phospho-beta-D-ribosylamine → ADP + N1-(5-Phospho-D-ribosyl)glycinamide + H+ + phosphate in the cytosol. phosphoribosylglycinamide synthetase (EC 6.3.4.13), encoded by 1221265.3.557.peg. MetaNetX MNXR69784.
- 10-Formyltetrahydrofolate + N1-(5-Phospho-D-ribosyl)glycinamide → N2-Formyl-N1-(5-phospho-D-ribosyl)glycinamide + H+ + 5,6,7,8-Tetrahydrofolate in the cytosol. phosphoribosylglycinamide formyltransferase, irreversible (EC 2.1.2.2), encoded by 1221265.3.1822_4.peg or 1221265.3.2162_3.peg. MetaNetX MNXR2551.
- ATP + N2-Formyl-N1-(5-phospho-D-ribosyl)glycinamide + L-glutamine + H2O → ADP + 2-(Formamido)-N1-(5-phospho-D-ribosyl)acetamidine + L-glutamate + H+ + phosphate in the cytosol. Phosphoribosylformylglycinamidine Synthase (EC 6.3.5.3), encoded by 1221265.3.2140_5_6.peg or 1221265.3.2140_5_6.peg. MetaNetX MNXR103165.
- ATP + 2-(Formamido)-N1-(5-phospho-D-ribosyl)acetamidine → ADP + 5-amino-1-(5-phospho-D-ribosyl)imidazole + 2 H+ + phosphate in the cytosol. phosphoribosylaminoimidazole synthase (EC 6.3.3.1), encoded by 1221265.3.2161_8.peg. MetaNetX MNXR103157.
- 5-amino-1-(5-phospho-D-ribosyl)imidazole + ATP + Bicarbonate → 5-amino-1-(5-phospho-D-ribosyl)imidazole-4-carboxylate + ADP + H+ + phosphate in the cytosol. Phosphoribosylaminoimidazole carboxylase (EC 4.1.1.21), encoded by 1221265.3.3112_9.peg. MetaNetX MNXR79878.
- 5-amino-1-(5-phospho-D-ribosyl)imidazole-4-carboxylate + L-aspartate + ATP → (S)-2-[5-Amino-1-(5-phospho-D-ribosyl)imidazole-4-carboxamido]succinate + ADP + H+ + phosphate in the cytosol. phosphoribosylaminoimidazolesuccinocarboxamide synthase (EC 6.3.2.6), encoded by 1221265.3.618_10.peg. MetaNetX MNXR103158.
- ATP + Formate + N1-(5-Phospho-D-ribosyl)glycinamide → ADP + N2-Formyl-N1-(5-phospho-D-ribosyl)glycinamide + H+ + phosphate in the cytosol. GAR transformylase-T (EC 2.1.2.-), encoded by B761_RS0109845. MetaNetX MNXR2552.

Genes: B761_RS0115140, 1221265.3.558_12.peg, 1221265.3.3112_9.peg, 1221265.3.1822_4.peg, 1221265.3.2162_3.peg, B761_RS0109845, 1221265.3.2418.peg, 1221265.3.557.peg, 1221265.3.2161_8.peg, 1221265.3.618_10.peg, 1221265.3.2140_5_6.peg